Lipopolysaccharide biosynthesis in Fusobacterium russii ATCC 25533
Subsystem of AGORA 1.03 Fusobacterium russii ATCC 25533, a genome-scale metabolic model of Fusobacterium russii ATCC 25533. It holds 30 reactions and 18 genes.

1. 3-deoxy-D-manno-octulosonic-acid 8-phosphate synthease, reversible
   D-Arabinose 5-phosphate + H2O + Phosphoenolpyruvate <-> 3-Deoxy-D-manno-octulosonate 8-phosphate + phosphate  (cytosol)
   Genes: g.31680.CDS.1082

2. 3-deoxy-manno-octulosonate-8-phosphatase, EC 3.1.3.45
   H2O + 3-Deoxy-D-manno-octulosonate 8-phosphate -> 3-Deoxy-D-manno-2-octulosonate + phosphate  (cytosol)
   Genes: g.31680.CDS.1520

3. 3-deoxy-manno-octulosonate cytidylyltransferase, EC 2.7.7.38
   CTP + 3-Deoxy-D-manno-2-octulosonate -> CMP-3-deoxy-D-manno-octulosonate + Diphosphate  (cytosol)
   Genes: g.31680.CDS.1720 or (g.31680.CDS.1529 or g.31680.CDS.170)

4. 3-deoxy-D-manno-octulosonic acid transferase
   CMP-3-deoxy-D-manno-octulosonate + KDO-lipid IV(A) <-> CMP + H+ + KDO(2)-lipid IV(A)  (cytosol)
   Genes: g.31680.CDS.1312

5. Endotoxin Synthesis (lauroyl transferase), EC 2.3.1.241
   Dodecanoyl-ACP (n-C12:0ACP) + KDO(2)-lipid IV(A) -> acyl carrier protein + KDO(2)-lipid IV(A) with laurate  (cytosol)
   Genes: g.31680.CDS.1040

6. Endotoxin Synthesis (myristoyl transferase), EC 2.3.1.243
   KDO(2)-lipid IV(A) with laurate + Myristoyl-ACP (n-C14:0ACP) -> acyl carrier protein + KDO(2)-lipid (A)  (cytosol)
   Genes: unknown gene

7. heptosyltransferase I (LPS core synthesis), EC 2.4
   ADP-L-glycero-D-manno-heptose + KDO(2)-lipid (A) -> ADP + H+ + heptosyl-kdo2-lipidA  (cytosol)
   Genes: unknown gene

8. heptosyltransferase II (LPS core synthesis), EC 2
   ADP-L-glycero-D-manno-heptose + heptosyl-kdo2-lipidA -> ADP + H+ + heptosyl-heptosyl-kdo2-lipidA  (cytosol)
   Genes: g.31680.CDS.1637 or g.31680.CDS.1100 or g.31680.CDS.1711

9. LPS heptose kinase I (LPS core synthesis)
   ATP + heptosyl-heptosyl-kdo2-lipidA -> ADP + H+ + phospho-heptosyl-heptosyl-kdo2-lipidA  (cytosol)
   Genes: unknown gene

10. heptosyltransferase III (LPS core synthesis)
   ADP-L-glycero-D-manno-heptose + phospho-heptosyl-heptosyl-kdo2-lipidA -> ADP + H+ + heptosyl-phospho-heptosyl-heptosyl-kdo2-lipidA  (cytosol)
   Genes: unknown gene

11. LPS heptose kinase II (LPS core synthesis)
   ATP + heptosyl-phospho-heptosyl-heptosyl-kdo2-lipidA -> ADP + H+ + phospho-heptosyl-phospho-heptosyl-heptosyl-kdo2-lipidA  (cytosol)
   Genes: g.31680.CDS.1197 or g.31680.CDS.1389

12. 3-deoxy-D-manno-octulosonic acid transferase III (LPS core biosynthesis)
   CMP-3-deoxy-D-manno-octulosonate + phospho-heptosyl-phospho-heptosyl-heptosyl-kdo2-lipidA -> CMP + H+ + kdo-phospho-heptosyl-phospho-heptosyl-heptosyl-kdo2-lipidA  (cytosol)
   Genes: unknown gene

13. rhamnosyltransferase I (LPS core biosynthesis)
   dTDP-L-rhamnose + kdo-phospho-heptosyl-phospho-heptosyl-heptosyl-kdo2-lipidA -> dTDP + H+ + inner core oligosaccharide lipid A (E coli)  (cytosol)
   Genes: unknown gene

14. glucosyltransferase I (LPS core synthesis)
   inner core oligosaccharide lipid A (E coli) + UDPglucose -> glucosyl-inner core oligosaccharide lipid A + H+ + UDP  (cytosol)
   Genes: unknown gene

15. galactosyltransferase I (LPS core synthesis)
   glucosyl-inner core oligosaccharide lipid A + UDPglucose -> galactosyl-glucosyl-inner core oligosaccharide lipid A + H+ + UDP  (cytosol)
   Genes: unknown gene

16. glucosyltransferase II (LPS core synthesis)
   galactosyl-glucosyl-inner core oligosaccharide lipid A + UDPglucose -> glucosyl-galactosyl-glucosyl-inner core oligosaccharide lipid A + H+ + UDP  (cytosol)
   Genes: unknown gene

17. glucosyltransferase III (LPS core synthesis)
   glucosyl-galactosyl-glucosyl-inner core oligosaccharide lipid A + UDPglucose -> glucosyl-glucosyl-galactosyl-glucosyl-inner core oligosaccharide lipid A + H+ + UDP  (cytosol)
   Genes: unknown gene

18. heptosyltransferase IV (LPS core synthesis), EC 2.4.1.56
   ADP-L-glycero-D-manno-heptose + glucosyl-glucosyl-galactosyl-glucosyl-inner core oligosaccharide lipid A -> ADP + core oligosaccharide lipid A + H+  (cytosol)
   Genes: unknown gene

19. 3-deoxy-D-manno-octulosonic acid transferase, EC 2.4.99.12
   CMP-3-deoxy-D-manno-octulosonate + 2,3,23-Tetrakis(beta-hydroxymyristoyl)-D-glucosaminyl-1,6-beta-D-glucosamine 1,4-bisphosphate -> CMP + H+ + KDO-lipid IV(A)  (cytosol)
   Genes: g.31680.CDS.1312

20. sedoheptulose 7-phosphate isomerase (reversible)
   Sedoheptulose 7-phosphate <-> D-Glycero-D-manno-heptose 7-phosphate  (cytosol)
   Genes: unknown gene

21. D-glycero-D-manno-heptose 7-phosphate kinase
   ATP + D-Glycero-D-manno-heptose 7-phosphate -> ADP + D-Glycero-D-manno-heptose 1,7-bisphosphate + H+  (cytosol)
   Genes: unknown gene

22. D-glycero-D-manno-heptose 1,7-bisphosphate phosphatase
   D-Glycero-D-manno-heptose 1,7-bisphosphate + H2O -> D-Glycero-D-manno-heptose 1-phosphate + phosphate  (cytosol)
   Genes: unknown gene

23. D-glycero-D-manno-hepose 1-phosphate adenyltransferase, EC 2.7.7.70
   ATP + D-Glycero-D-manno-heptose 1-phosphate + H+ -> ADP-D-glycero-D-manno-heptose + Diphosphate  (cytosol)
   Genes: unknown gene

24. ADP-D-glycero-D-manno-heptose epimerase, EC 5.1.3.20
   ADP-D-glycero-D-manno-heptose -> ADP-L-glycero-D-manno-heptose  (cytosol)
   Genes: g.31680.CDS.425

25. dTDP-4-dehydrorhamnose reductase, reversible
   dTDP-4-dehydro-6-deoxy-L-mannose(2-) + H+ + NADPH <-> dTDP-L-rhamnose + NADP+  (cytosol)
   Genes: g.31680.CDS.1670 or g.31680.CDS.1670

26. UDP-3-O-acetylglucosamine deacetylase, EC 3.5.1.108
   H2O + UDP-3-O-(3-hydroxytetradecanoyl)-N-acetylglucosamine -> acetate + UDP-3-O-(3-hydroxytetradecanoyl)-D-glucosamine  (cytosol)
   Genes: g.31680.CDS.1174

27. UDP-3-O-(3-hydroxymyristoyl)glucosamine acyltransferase, EC 2.3.1.191
   (R)-3-Hydroxytetradecanoyl-[acyl-carrier protein] + UDP-3-O-(3-hydroxytetradecanoyl)-D-glucosamine -> acyl carrier protein + H+ + UDP-2,3-bis(3-hydroxytetradecanoyl)glucosamine  (cytosol)
   Genes: g.31680.CDS.1309

28. Lipid A disaccaride synthase, EC 2.4.1.182
   2,3-Bis(3-hydroxytetradecanoyl)-beta-D-glucosaminyl 1-phosphate + UDP-2,3-bis(3-hydroxytetradecanoyl)glucosamine -> H+ + Lipid A Disaccharide + UDP  (cytosol)
   Genes: g.31680.CDS.978

29. Tetraacyldisaccharide 4kinase, EC 2.7.1.130
   ATP + Lipid A Disaccharide -> ADP + H+ + 2,3,23-Tetrakis(beta-hydroxymyristoyl)-D-glucosaminyl-1,6-beta-D-glucosamine 1,4-bisphosphate  (cytosol)
   Genes: g.31680.CDS.101

30. UDP-sugar hydrolase, EC 3.6.1.54
   H2O + UDP-2,3-bis(3-hydroxytetradecanoyl)glucosamine -> 2 H+ + 2,3-Bis(3-hydroxytetradecanoyl)-beta-D-glucosaminyl 1-phosphate + UMP  (cytosol)
   Genes: unknown gene